# 2-Oxocarboxylic acid metabolism - Ochrobactrum quorumnocens
KEGG pathway och01210
Organism: Ochrobactrum quorumnocens (Prokaryotes > Bacteria > Alphaproteobacteria > Ochrobactrum)
Projected from a reference pathway through KEGG orthologs, so not all of it need apply to this organism.
Class: Pathway map

Valine/isoleucine biosynthesis, pyruvate => valine / 2-oxobutanoate => isoleucine (module M00019, complete in this genome)
(1) Pyruvate => (S)-2-Acetolactate. (S)-2-Acetolactate + CO2 <=> 2 Pyruvate (R00226, EC 2.2.1.6). Catalysed by acetolactate synthase I/II/III large subunit: ilvB (CES85_1526), CES85_1903, CES85_4337, CES85_5364; acetolactate synthase I/III small subunit: ilvN (CES85_1525).
(2) (S)-2-Acetolactate <=> 3-Hydroxy-3-methyl-2-oxobutanoic acid (R05071, EC 1.1.1.86). Catalysed by ketol-acid reductoisomerase: CES85_1515, CES85_3667.
(3) 3-Hydroxy-3-methyl-2-oxobutanoic acid => (R)-2,3-Dihydroxy-3-methylbutanoate. (R)-2,3-Dihydroxy-3-methylbutanoate + NADP+ <=> 3-Hydroxy-3-methyl-2-oxobutanoic acid + NADPH + H+ (R04440, EC 1.1.1.86). Catalysed by ketol-acid reductoisomerase: CES85_1515, CES85_3667.
- Alternative to steps 2-3: (S)-2-Acetolactate => (R)-2,3-Dihydroxy-3-methylbutanoate. (R)-2,3-Dihydroxy-3-methylbutanoate + NADP+ <=> (S)-2-Acetolactate + NADPH + H+ (R04439, EC 1.1.1.86). Catalysed by ketol-acid reductoisomerase: CES85_1515, CES85_3667.
(4) (R)-2,3-Dihydroxy-3-methylbutanoate => 3-Methyl-2-oxobutanoic acid. (R)-2,3-Dihydroxy-3-methylbutanoate <=> 3-Methyl-2-oxobutanoic acid + H2O (R04441, EC 4.2.1.9). Catalysed by dihydroxy-acid dehydratase: ilvD (CES85_0111).
(5) 3-Methyl-2-oxobutanoic acid <=> L-Valine. L-Valine + 2-Oxoglutarate <=> 3-Methyl-2-oxobutanoic acid + L-Glutamate (R01214, EC 2.6.1.42). Catalysed by branched-chain amino acid aminotransferase: ilvE (CES85_1747), CES85_4134.
(6) New starting compound: 2-Oxobutanoate => (S)-2-Aceto-2-hydroxybutanoate. Pyruvate + 2-Oxobutanoate <=> (S)-2-Aceto-2-hydroxybutanoate + CO2 (R08648, EC 2.2.1.6). Catalysed by acetolactate synthase I/II/III large subunit: ilvB, CES85_1903, CES85_4337, CES85_5364; acetolactate synthase I/III small subunit: ilvN.
(7) (S)-2-Aceto-2-hydroxybutanoate <=> (R)-3-Hydroxy-3-methyl-2-oxopentanoate (R05069, EC 1.1.1.86). Catalysed by ketol-acid reductoisomerase: CES85_1515, CES85_3667.
(8) (R)-3-Hydroxy-3-methyl-2-oxopentanoate => (R)-2,3-Dihydroxy-3-methylpentanoate. (R)-2,3-Dihydroxy-3-methylpentanoate + NADP+ <=> (R)-3-Hydroxy-3-methyl-2-oxopentanoate + NADPH + H+ (R05068, EC 1.1.1.86). Catalysed by ketol-acid reductoisomerase: CES85_1515, CES85_3667.
(9) (R)-2,3-Dihydroxy-3-methylpentanoate => (S)-3-Methyl-2-oxopentanoic acid. (R)-2,3-Dihydroxy-3-methylpentanoate <=> (S)-3-Methyl-2-oxopentanoic acid + H2O (R05070, EC 4.2.1.9). Catalysed by dihydroxy-acid dehydratase: ilvD.
(10) (S)-3-Methyl-2-oxopentanoic acid <=> L-Isoleucine. L-Isoleucine + 2-Oxoglutarate <=> (S)-3-Methyl-2-oxopentanoic acid + L-Glutamate (R02199, EC 2.6.1.42). Catalysed by branched-chain amino acid aminotransferase: ilvE, CES85_4134.

Citrate cycle, first carbon oxidation, oxaloacetate => 2-oxoglutarate (module M00010, complete in this genome)
(1) Oxaloacetate + Acetyl-CoA => Citrate. Citrate + CoA <=> Acetyl-CoA + H2O + Oxaloacetate (R00351, EC 2.3.3.1). Catalysed by citrate synthase: CES85_1134, gltA (CES85_1286).
(2) Citrate => Isocitrate. Citrate <=> cis-Aconitate + H2O (R01325, EC 4.2.1.3). Catalysed by aconitate hydratase: acnA (CES85_0104). Then: Isocitrate <=> cis-Aconitate + H2O (R01900, EC 4.2.1.3). Catalysed by aconitate hydratase: acnA. Alternatively: Citrate <=> Isocitrate (R01324, EC 4.2.1.3). Catalysed by aconitate hydratase: acnA.
(3) Isocitrate => 2-Oxoglutarate. Isocitrate + NADP+ <=> Oxalosuccinate + NADPH + H+ (R01899, EC 1.1.1.42). Catalysed by isocitrate dehydrogenase: CES85_1336. Then: Oxalosuccinate <=> 2-Oxoglutarate + CO2 (R00268, EC 1.1.1.42). Catalysed by isocitrate dehydrogenase: CES85_1336. Alternatively: Isocitrate + NADP+ <=> 2-Oxoglutarate + CO2 + NADPH + H+ (R00267, EC 1.1.1.42). Catalysed by isocitrate dehydrogenase: CES85_1336.

Ornithine biosynthesis, glutamate => ornithine (module M00028, complete in this genome)
(1) L-Glutamate => N-Acetyl-L-glutamate. Acetyl-CoA + L-Glutamate <=> CoA + N-Acetyl-L-glutamate (R00259, EC 2.3.1.1). Catalysed by glutamate N-acetyltransferase / amino-acid N-acetyltransferase: argJ (CES85_2404).
(2) N-Acetyl-L-glutamate => N-Acetyl-L-glutamate 5-phosphate. ATP + N-Acetyl-L-glutamate <=> ADP + N-Acetyl-L-glutamate 5-phosphate (R02649, EC 2.7.2.8). Catalysed by acetylglutamate kinase: argB (CES85_1954).
(3) N-Acetyl-L-glutamate 5-phosphate => N-Acetyl-L-glutamate 5-semialdehyde. N-Acetyl-L-glutamate 5-semialdehyde + Orthophosphate + NADP+ <=> N-Acetyl-L-glutamate 5-phosphate + NADPH + H+ (R03443, EC 1.2.1.38). Catalysed by N-acetyl-gamma-glutamyl-phosphate reductase: argC (CES85_0831).
(4) N-Acetyl-L-glutamate 5-semialdehyde => N-Acetylornithine. N-Acetylornithine + 2-Oxoglutarate <=> N-Acetyl-L-glutamate 5-semialdehyde + L-Glutamate (R02283, EC 2.6.1.11). Catalysed by acetylornithine/N-succinyldiaminopimelate aminotransferase: argD (CES85_0327).
(5) N-Acetylornithine => L-Ornithine. N-Acetylornithine + H2O <=> Acetate + L-Ornithine (R00669, EC 3.5.1.16). Catalysed by acetylornithine deacetylase: argE (CES85_3103). Alternatively: N-Acetylornithine + L-Glutamate <=> L-Ornithine + N-Acetyl-L-glutamate (R02282, EC 2.3.1.35). Catalysed by glutamate N-acetyltransferase / amino-acid N-acetyltransferase: argJ.

Leucine biosynthesis, 2-oxoisovalerate => 2-oxoisocaproate (module M00432, complete in this genome)
(1) 3-Methyl-2-oxobutanoic acid + Acetyl-CoA => alpha-Isopropylmalate. alpha-Isopropylmalate + CoA <=> Acetyl-CoA + 3-Methyl-2-oxobutanoic acid + H2O (R01213, EC 2.3.3.13). Catalysed by 2-isopropylmalate synthase: CES85_0715, CES85_1800, CES85_3668.
(2) alpha-Isopropylmalate => (2R,3S)-3-Isopropylmalate. alpha-Isopropylmalate <=> 2-Isopropylmaleate + H2O (R03968, EC 4.2.1.33). Catalysed by 3-isopropylmalate/(R)-2-methylmalate dehydratase large subunit: leuC (CES85_2496); 3-isopropylmalate/(R)-2-methylmalate dehydratase small subunit: leuD (CES85_5065). Then: (2R,3S)-3-Isopropylmalate <=> 2-Isopropylmaleate + H2O (R04001, EC 4.2.1.33). Catalysed by 3-isopropylmalate/(R)-2-methylmalate dehydratase large subunit: leuC; 3-isopropylmalate/(R)-2-methylmalate dehydratase small subunit: leuD.
(3) (2R,3S)-3-Isopropylmalate => 4-Methyl-2-oxopentanoate. (2R,3S)-3-Isopropylmalate + NAD+ <=> (2S)-2-Isopropyl-3-oxosuccinate + NADH + H+ (R04426, EC 1.1.1.85). Catalysed by 3-isopropylmalate dehydrogenase: leuB (CES85_5078). Then: 4-Methyl-2-oxopentanoate + CO2 <=> (2S)-2-Isopropyl-3-oxosuccinate (R01652). Non-enzymatic.

Isoleucine biosynthesis, pyruvate => 2-oxobutanoate (module M00535, partly present)
(1) Pyruvate => (R)-2-Methylmalate. Reaction R07399. No gene is listed for this step.
(2) (R)-2-Methylmalate => 2-Methylmaleate. (R)-2-Methylmalate <=> 2-Methylmaleate + H2O (R03896, EC 4.2.1.35). Catalysed by 3-isopropylmalate/(R)-2-methylmalate dehydratase large subunit: leuC; 3-isopropylmalate/(R)-2-methylmalate dehydratase small subunit: leuD.
(3) 2-Methylmaleate => D-erythro-3-Methylmalate. 2-Methylmaleate + H2O <=> D-erythro-3-Methylmalate (R03898, EC 4.2.1.35). Catalysed by 3-isopropylmalate/(R)-2-methylmalate dehydratase large subunit: leuC; 3-isopropylmalate/(R)-2-methylmalate dehydratase small subunit: leuD.
(4) D-erythro-3-Methylmalate => 2-Oxobutanoate. 2-Oxobutanoate + CO2 + NADH + H+ <=> D-erythro-3-Methylmalate + NAD+ (R00994, EC 1.1.1.85). Catalysed by 3-isopropylmalate dehydrogenase: leuB.

Further reactions
- L-Aspartate => 4-Phospho-L-aspartate. ATP + L-Aspartate <=> ADP + 4-Phospho-L-aspartate (R00480, EC 2.7.2.4). Catalysed by aspartate kinase: CES85_2393.
- 4-Phospho-L-aspartate => L-Aspartate 4-semialdehyde. L-Aspartate 4-semialdehyde + Orthophosphate + NADP+ <=> 4-Phospho-L-aspartate + NADPH + H+ (R02291, EC 1.2.1.11). Catalysed by aspartate-semialdehyde dehydrogenase: asd (CES85_5071).
- Links 2-Oxoglutarate + L-Phenylalanine and L-Glutamate + Phenylpyruvate. L-Phenylalanine + 2-Oxoglutarate <=> Phenylpyruvate + L-Glutamate (R00694, EC 2.6.1.1). Catalysed by aspartate aminotransferase: CES85_1715, CES85_3156, CES85_3617.
- Links 2-Oxoglutarate + L-Tyrosine and L-Glutamate + 3-(4-Hydroxyphenyl)pyruvate. L-Tyrosine + 2-Oxoglutarate <=> 3-(4-Hydroxyphenyl)pyruvate + L-Glutamate (R00734, EC 2.6.1.1). Catalysed by aspartate aminotransferase: CES85_1715, CES85_3156, CES85_3617.
- 2-Oxoglutarate => Succinyl-CoA. 2-Oxoglutarate + CoA + NAD+ <=> Succinyl-CoA + CO2 + NADH + H+ (R08549, EC 1.2.1.105). Catalysed by 2-oxoglutarate dehydrogenase E1 component: sucA (CES85_2511); dihydrolipoyl dehydrogenase: CES85_1261, CES85_2506, CES85_4240; 2-oxoglutarate dehydrogenase E2 component (dihydrolipoamide succinyltransferase): sucB (CES85_2510).
- 2-Oxoadipate => Glutaryl-CoA. 2-Oxoadipate + CoA + NAD+ <=> Glutaryl-CoA + CO2 + NADH + H+ (R01933, EC 1.2.1.-). Catalysed by dihydrolipoyl dehydrogenase: CES85_1261, CES85_2506, CES85_4240; 2-oxoglutarate dehydrogenase E2 component (dihydrolipoamide succinyltransferase): sucB.
- Pyruvate => Acetyl-CoA. Pyruvate + CoA + NAD+ <=> Acetyl-CoA + CO2 + NADH + H+ (R00209, EC 1.2.1.104). Catalysed by pyruvate dehydrogenase E1 component subunit alpha: pdhA (CES85_1266); pyruvate dehydrogenase E1 component subunit beta: pdhB (CES85_1265); pyruvate dehydrogenase E1 component: CES85_3278; dihydrolipoyl dehydrogenase: CES85_1261, CES85_2506, CES85_4240; pyruvate dehydrogenase E2 component (dihydrolipoyllysine-residue acetyltransferase): CES85_1264, CES85_3445.
- 3-Methyl-2-oxobutanoic acid => 2-Methylpropanoyl-CoA. 3-Methyl-2-oxobutanoic acid + CoA + NAD+ <=> 2-Methylpropanoyl-CoA + CO2 + NADH + H+ (R01210, EC 1.2.1.25). Catalysed by 2-oxoisovalerate dehydrogenase E1 component subunit alpha: CES85_4237; 2-oxoisovalerate dehydrogenase E1 component subunit beta: bkdA2 (CES85_4238); dihydrolipoyl dehydrogenase: CES85_1261, CES85_2506, CES85_4240; 2-oxoisovalerate dehydrogenase E2 component (dihydrolipoyl transacylase): bkdB (CES85_4239); 2-oxoisovalerate dehydrogenase E1 component: CES85_3444, CES85_5785.
- 2-Oxobutanoate <=> (S)-2-Aminobutanoate. (S)-2-Aminobutanoate + 2-Oxoglutarate <=> 2-Oxobutanoate + L-Glutamate (R10991, EC 2.6.1.42). Catalysed by branched-chain amino acid aminotransferase: ilvE, CES85_4134.
- (S)-3-Methyl-2-oxopentanoic acid => (S)-2-Methylbutanoyl-CoA. (S)-3-Methyl-2-oxopentanoic acid + CoA + NAD+ <=> (S)-2-Methylbutanoyl-CoA + CO2 + NADH + H+ (R03171, EC 1.2.1.25). Catalysed by 2-oxoisovalerate dehydrogenase E1 component subunit alpha: CES85_4237; 2-oxoisovalerate dehydrogenase E1 component subunit beta: bkdA2; dihydrolipoyl dehydrogenase: CES85_1261, CES85_2506, CES85_4240; 2-oxoisovalerate dehydrogenase E2 component (dihydrolipoyl transacylase): bkdB; 2-oxoisovalerate dehydrogenase E1 component: CES85_3444, CES85_5785.
- Oxaloacetate <=> L-Aspartate. L-Aspartate + 2-Oxoglutarate <=> Oxaloacetate + L-Glutamate (R00355, EC 2.6.1.1). Catalysed by aspartate aminotransferase: CES85_1715, CES85_3156, CES85_3617.
- alpha-Isopropylmalate => (2R,3S)-3-Isopropylmalate. (2R,3S)-3-Isopropylmalate <=> alpha-Isopropylmalate (R10170, EC 4.2.1.33). Catalysed by 3-isopropylmalate/(R)-2-methylmalate dehydratase large subunit: leuC; 3-isopropylmalate/(R)-2-methylmalate dehydratase small subunit: leuD.
- (2R,3S)-3-Isopropylmalate => 4-Methyl-2-oxopentanoate. (2R,3S)-3-Isopropylmalate + NAD+ <=> 4-Methyl-2-oxopentanoate + CO2 + NADH + H+ (R10052, EC 1.1.1.85). Catalysed by 3-isopropylmalate dehydrogenase: leuB.
- 4-Methyl-2-oxopentanoate <=> L-Leucine. L-Leucine + 2-Oxoglutarate <=> 4-Methyl-2-oxopentanoate + L-Glutamate (R01090, EC 2.6.1.42). Catalysed by branched-chain amino acid aminotransferase: ilvE, CES85_4134.
- 4-Methyl-2-oxopentanoate => 3-Methylbutanoyl-CoA. 4-Methyl-2-oxopentanoate + CoA + NAD+ <=> 3-Methylbutanoyl-CoA + CO2 + NADH + H+ (R01651, EC 1.2.1.25). Catalysed by 2-oxoisovalerate dehydrogenase E1 component subunit alpha: CES85_4237; 2-oxoisovalerate dehydrogenase E1 component subunit beta: bkdA2; dihydrolipoyl dehydrogenase: CES85_1261, CES85_2506, CES85_4240; 2-oxoisovalerate dehydrogenase E2 component (dihydrolipoyl transacylase): bkdB; 2-oxoisovalerate dehydrogenase E1 component: CES85_3444, CES85_5785.
- 2-(2'-Methylthio)ethylmalic acid <=> 3-(2'-Methylthio)ethylmalic acid (R08620, EC 4.2.1.170). Catalysed by 3-isopropylmalate/(R)-2-methylmalate dehydratase large subunit: leuC.
- Links 2-Oxo-5-methylthiopentanoic acid and Homomethionine. 2-Oxo-5-methylthiopentanoic acid + L-Amino acid <=> Homomethionine + 2-Oxo acid (R08622, EC 2.6.1.-). Catalysed by branched-chain amino acid aminotransferase: ilvE, CES85_4134.
- 2-(3'-Methylthio)propylmalic acid <=> 3-(3'-Methylthio)propylmalic acid (R08624, EC 4.2.1.170). Catalysed by 3-isopropylmalate/(R)-2-methylmalate dehydratase large subunit: leuC.
- Links 2-Oxo-6-methylthiohexanoic acid and Dihomomethionine. 2-Oxo-6-methylthiohexanoic acid + L-Amino acid <=> Dihomomethionine + 2-Oxo acid (R08626, EC 2.6.1.-). Catalysed by branched-chain amino acid aminotransferase: ilvE, CES85_4134.
- 2-(4'-Methylthio)butylmalic acid <=> 3-(4'-Methylthio)butylmalic acid (R08628, EC 4.2.1.170). Catalysed by 3-isopropylmalate/(R)-2-methylmalate dehydratase large subunit: leuC.
- 2-(5'-Methylthio)pentylmalic acid <=> 3-(5'-Methylthio)pentylmalic acid (R08634, EC 4.2.1.170). Catalysed by 3-isopropylmalate/(R)-2-methylmalate dehydratase large subunit: leuC.
- 2-(6'-Methylthio)hexylmalic acid <=> 3-(6'-Methylthio)hexylmalic acid (R08641, EC 4.2.1.170). Catalysed by 3-isopropylmalate/(R)-2-methylmalate dehydratase large subunit: leuC.
- 2-(7'-Methylthio)heptylmalic acid <=> 3-(7'-Methylthio)heptylmalic acid (R08645, EC 4.2.1.170). Catalysed by 3-isopropylmalate/(R)-2-methylmalate dehydratase large subunit: leuC.

Modules complete in this genome
- Valine/isoleucine biosynthesis, pyruvate => valine / 2-oxobutanoate => isoleucine (M00019)
- Ornithine biosynthesis, glutamate => ornithine (M00028)
- Citrate cycle, first carbon oxidation, oxaloacetate => 2-oxoglutarate (M00010)
- Citrate cycle, second carbon oxidation, 2-oxoglutarate => oxaloacetate (M00011)
- Leucine biosynthesis, 2-oxoisovalerate => 2-oxoisocaproate (M00432)
- Pyruvate oxidation, pyruvate => acetyl-CoA (M00307)
